One subsystem of Clostridium_innocuum_HFG2 (aitorres2/Analysis-of-Metabolic-Interactions-in-a-Synthetic-Consortium-Including-Butyrogenic-Gut-Microbes), a genome-scale metabolic model of [Clostridium] innocuum: 12 reactions and 1 gene.

- H2O + Cys-Gly -> Glycine + L-Cysteine in the cytosol. L-cysteinylglycine dipeptidase (EC 3.4.13.18), encoded by contig_37_2373_3767. KEGG R00899; MetaNetX MNXR95828.
- H2O + Carnosine <-> beta-Alanine + L-Histidine in the cytosol. Nalpha-(beta-alanyl)-L-histidine hydrolase (EC 3.4.13.18), encoded by contig_37_2373_3767. KEGG R01166; MetaNetX MNXR106849.
- H2O + Homocarnosine <-> L-Histidine + GABA in the cytosol. alpha-Aminobutyryl histidine hydrolase (EC 3.4.13.18), encoded by contig_37_2373_3767. KEGG R01992; MetaNetX MNXR95133.
- H2O + L-alanine-L-glutamate <-> L-Glutamate + L-Alanine in the cytosol. L-alanyl-gamma-L-glutamate peptidase (EC 3.4.13.18), encoded by contig_37_2373_3767. MetaNetX MNXR101011.
- H2O + ala-L-asp-L -> L-Aspartate + L-Alanine in the cytosol. aminopeptidase (EC 3.4.13.18), encoded by contig_37_2373_3767. MetaNetX MNXR123344.
- H2O + Gly-Met -> L-Methionine + Glycine in the cytosol. aminopeptidase (EC 3.4.13.18), encoded by contig_37_2373_3767. MetaNetX MNXR123343.
- H2O + gly-asp-L -> L-Aspartate + Glycine in the cytosol. aminopeptidase (EC 3.4.13.18), encoded by contig_37_2373_3767. MetaNetX MNXR123354.
- H2O + Ala-Gln -> L-Glutamine + L-Alanine in the cytosol. aminopeptidase (EC 3.4.13.18), encoded by contig_37_2373_3767. MetaNetX MNXR123345.
- H2O + L-alanylglycine -> L-Alanine + Glycine in the cytosol. aminopeptidase (EC 3.4.13.18), encoded by contig_37_2373_3767. MetaNetX MNXR123346.
- H2O + Ala-His -> L-Alanine + L-Histidine in the cytosol. aminopeptidase (EC 3.4.13.18), encoded by contig_37_2373_3767. MetaNetX MNXR123347.
- H2O + Ala-Leu -> L-Alanine + L-Leucine in the cytosol. aminopeptidase (EC 3.4.13.18), encoded by contig_37_2373_3767. MetaNetX MNXR123348.
- H2O + Gly-Gln -> L-Glutamine + Glycine in the cytosol. aminopeptidase (EC 3.4.13.18), encoded by contig_37_2373_3767. MetaNetX MNXR123351.

Subsystem: muropeptide degradation